One subsystem of KBase model GCF_001442785.1, a genome-scale metabolic model of Lysobacter capsici: 8 reactions and 18 genes.
The model file names no subsystems; reactions are grouped by the subsystem or pathway that their identifiers have in BiGG, VMH, KEGG or MetaCyc, so a group may be only a fragment of its pathway.

1. Cadmium-translocating P-type ATPase, EC 3.6.3.3, 3.6.3.46, 3.A.3.-.-
   H2O [cytosol] + ATP [cytosol] + Cd2+ [cytosol] → ADP [cytosol] + Phosphate [cytosol] + H+ [cytosol] + Cd2+ [extracellular space]
   Genes: LC55x_RS11540 and LC55x_RS24195 and LC55x_RS02090

2. iron (II) transport via ABC system
   H2O [cytosol] + ATP [cytosol] + Fe2+ [extracellular space] → ADP [cytosol] + Phosphate [cytosol] + H+ [cytosol] + Fe2+ [cytosol]
   Genes: LC55x_RS14315

3. phosphate-transporting ATPase, EC 3.6.3.27, 3.A.1.7.-, 7.3.2.1
   H2O [cytosol] + ATP [cytosol] + Phosphate [extracellular space] ⇌ ADP [cytosol] + 2 Phosphate [cytosol] + H+ [cytosol]
   Genes: LC55x_RS11470 and LC55x_RS08600 and LC55x_RS08590 and LC55x_RS08595 and LC55x_RS08610 and LC55x_RS08655 and LC55x_RS08605

4. K(+)-importing ATPase, EC 3.6.3.10, 3.6.3.12, 7.2.2.d
   H2O [cytosol] + ATP [cytosol] + K+ [extracellular space] → ADP [cytosol] + Phosphate [cytosol] + H+ [cytosol] + K+ [cytosol]
   Genes: LC55x_RS09070 or LC55x_RS09075 or LC55x_RS09065

5. sulfate-transporting ATPase, EC 3.6.3.25
   H2O [cytosol] + ATP [cytosol] + Sulfate [extracellular space] → ADP [cytosol] + Phosphate [cytosol] + Sulfate [cytosol] + H+ [cytosol]
   Genes: LC55x_RS22900 and LC55x_RS22905 and LC55x_RS22880 and LC55x_RS22895

6. ATP phosphohydrolase (ferric-ion-transporting), EC 3.6.3.30, 7.2.2.e
   H2O [cytosol] + ATP [cytosol] + fe3 [extracellular space] → ADP [cytosol] + Phosphate [cytosol] + H+ [cytosol] + fe3 [cytosol]

7. Mercury (Hg+2) ABC transporter
   H2O [cytosol] + ATP [cytosol] + Hg2+ [cytosol] → ADP [cytosol] + Phosphate [cytosol] + H+ [cytosol] + Hg2+ [extracellular space]
   Genes: LC55x_RS11540 and LC55x_RS24195 and LC55x_RS02090

8. thiosulfate transport via ABC system, EC 3.6.3.25, 7.3.2.d
   H2O [cytosol] + ATP [cytosol] + H2S2O3 [extracellular space] → ADP [cytosol] + Phosphate [cytosol] + H+ [cytosol] + H2S2O3 [cytosol]
   Genes: LC55x_RS22880 or LC55x_RS22905

Subsystem: Inorganic Ion Transport and Metabolism